Fructose and mannose metabolism in Variovorax paradoxus NBRC 15149
Subsystem of AGORA2 Variovorax paradoxus NBRC 15149, a genome-scale metabolic model of Variovorax paradoxus NBRC 15149, version 2.01. It holds 10 reactions and 12 genes.

1. D-Fructose 1-Phosphate D-Glyceraldehyde-3-Phosphate-Lyase, EC 4.1.2.13
   D-Fructose 1-phosphate <=> Dihydroxyacetone phosphate + D-Glyceraldehyde  (cytosol)
   Genes: VPA02S_RS13280 or VPA02S_RS28145

2. mannitol-1-phosphate 5-dehydrogenase, EC 1.1.1.17
   D-Mannitol 1-phosphate + NAD+ <=> D-Fructose 6-phosphate + H+ + NADH  (cytosol)

3. D-Fructose-6-phosphate D-erythrose-4-phosphate-lyase, EC 4.1.2.22
   D-Fructose 6-phosphate + phosphate => Acetyl phosphate + D-Erythrose 4-phosphate + H2O  (cytosol)
   Genes: VPA02S_RS29035

4. Mannose-6-Phosphate Isomerase, EC 5.3.1.8
   D-Mannose 6-phosphate <=> D-Fructose 6-phosphate  (cytosol)
   Genes: VPA02S_RS27415

5. Mannose-1-Phosphate Guanylyltransferase (GDP), EC 2.7.7.22
   GDP + H+ + D-Mannose 1-phosphate => GDP-alpha-D-mannose(2-) + phosphate  (cytosol)
   Genes: VPA02S_RS27265 or VPA02S_RS08940

6. GDP-D-Mannose Dehydratase, EC 4.2.1.47
   GDP-alpha-D-mannose(2-) => GDP-4-dehydro-6-deoxy-alpha-D-mannose(2-) + H2O  (cytosol)
   Genes: VPA02S_RS08970 or VPA02S_RS08975

7. GDP-L-Fucose Synthase, EC 1.1.1.271
   GDP-4-dehydro-6-deoxy-alpha-D-mannose(2-) + H+ + NADPH => GDP-L-fucose(2-) + NADP+  (cytosol)
   Genes: VPA02S_RS27305

8. Phosphomannomutase, EC 5.4.2.8
   D-Mannose 1-phosphate <=> D-Mannose 6-phosphate  (cytosol)
   Genes: VPA02S_RS24645

9. D-Sorbitol Dehydrogenase (D-Fructose Producing), EC 1.1.1.14, 1.1.1.15
   NAD+ + D-glucitol => D-Fructose + H+ + NADH  (cytosol)
   Genes: VPA02S_RS07305

10. Hexokinase (D-Fructose:ATP), EC 2.7.1.1, 2.7.1.4
   ATP + D-Fructose => ADP + D-Fructose 6-phosphate + H+  (cytosol)
   Genes: VPA02S_RS07295

Genes: VPA02S_RS29035, VPA02S_RS13280, VPA02S_RS28145, VPA02S_RS27305, VPA02S_RS08970, VPA02S_RS08975, VPA02S_RS07295, VPA02S_RS27265, VPA02S_RS08940, VPA02S_RS27415, VPA02S_RS24645, VPA02S_RS07305